JB_bin_3_pep (JianfengLiu1/Biohydrogen_GEMs_iMeta), a genome-scale metabolic model of an organism or community that the file does not name: subsystems with one or two reactions
The model file names no subsystems; reactions are grouped by the subsystem or pathway that their identifiers have in BiGG, VMH, KEGG or MetaCyc, so a group may be only a fragment of its pathway.

Complex Alcohol Metabolism
- (S)-3-Methyl-2-oxopentanoate + H+ → 2 methylbutyraldehyde + CO2 in the cytosol. 3 Methyl 2 oxopentanoate decarboxylase (EC 4.1.1.72), no gene assigned.

Nucleotides and nucleic acids
- Guanosine 3 phosphate + H2O ⇌ Guanosine + Phosphate in the cytosol. 3  nucleotidase  guanosine 3  phosphate (EC 3.1.3.6), no gene assigned.
- ATP + 2-(Formamido)-N1-(5-phospho-D-ribosyl)acetamidine → ADP + 5-amino-1-(5-phospho-D-ribosyl)imidazole + H+ + Phosphate in the cytosol. Phosphoribosylaminoimidazole synthetase (EC 6.3.3.1), encoded by JB_bin_3_GM001173.

Selenoamino acid metabolism
- O-Acetyl-L-serine + Selenide → Acetate + Selenocysteine in the cytosol. O3-Acetyl-L-serine acetate-lyase (adding hydrogen sulfide), cytosol (EC 2.5.1.47), no gene assigned.
- NADPH + Selenocysteine → L-Alanine + NADP+ + Selenide in the cytosol. Selenocysteine lyase (nadph), encoded by JB_bin_3_GM001829.

IMP Biosynthesis
- 5-amino-1-(5-phospho-D-ribosyl)imidazole + CO2 ⇌ 5-amino-1-(5-phospho-D-ribosyl)imidazole-4-carboxylate + H+ in the cytosol. Phosphoribosylaminoimidazole carboxylase (EC 4.1.1.21), encoded by JB_bin_3_GM001176.

Stickland Reaction
- 2-Oxoglutarate + D-Alanine ⇌ D-Glutamate + Pyruvate in the cytosol. D-alanine transaminase (EC 2.6.1.21), encoded by JB_bin_3_GM002208.

Glycerolipid metabolism
- D-Glyceraldehyde + H+ + NADPH ⇌ Glycerol + NADP+ in the cytosol. Alcohol dehydrogenase  glycerol  NADP (EC 1.1.1.2, 1.1.1.21, 1.1.1.372, 1.1.1.72), encoded by JB_bin_3_GM001911.

Carbohydrate Metabolism
- N-Acetyl-D-mannosamine + ATP → N-Acetyl-D-mannosamine 6-phosphate + ADP + H+ in the cytosol. N-acetyl-D-mannosamine kinase, encoded by JB_bin_3_GM001289.
- Alpha D-glucose ⇌ D-Glucose in the cytosol. Aldose 1-epimerase (EC 5.1.3.3), encoded by JB_bin_3_GM001446.

Ubiquinone and other terpenoid-quinone biosynthesis
- 2-Demethylmenaquinol 8 + S-Adenosyl-L-methionine → S-Adenosyl-L-homocysteine + 3 H+ + Menaquinone 8 in the cytosol. AMMQLT8_2, no gene assigned.

Glycine, serine and threonine metabolism
- Choline + NADP+ → Betaine aldehyde + H+ + NADPH in the cytosol. CHOLD3, encoded by JB_bin_3_GM001911.
- Betaine aldehyde + FAD + H2O → FADH2 + Glycine betaine + H+ in the cytosol. BEF, no gene assigned.

Transport, Outer Membrane
- Butanol [extracellular space] ⇌ Butanol [periplasm]. Butanol transport via diffusion (extracellular to periplasm), no gene assigned.
- Carbon monoxide [extracellular space] ⇌ Carbon monoxide [periplasm]. Co transport via diffusion (extracellular to periplasm), spontaneous (no gene).

ROS Detoxification
- 2 Hydrogen peroxide → 2 H2O + O2 in the cytosol. Catalase (EC 1.11.1.21, 1.11.1.6), encoded by JB_bin_3_GM000435.
- 2 H+ + 2 Superoxide anion → Hydrogen peroxide + O2 in the cytosol. Superoxide dismutase (EC 1.15.1.1), encoded by JB_bin_3_GM000072.

Cellulose Metabolism
- Cellobiose + Phosphate ⇌ D-Glucose 1-phosphate + D-Glucose in the cytosol. Cellobiose phosphorylase (EC 2.4.1.20), encoded by JB_bin_3_GM001472.

Other Amino Acid Metabolism
- Choline + NAD+ → Betaine aldehyde + H+ + NADH in the cytosol. Choline dehydrogenase (EC 1.1.1.1), encoded by JB_bin_3_GM002080.

Alternate Carbon and Nitrogen source, Amines and Polyamines Metabolism
- Choline sulfate + H2O → Choline + H+ + Sulfate in the cytosol. CHOLINE-SULFATASE-RXN (EC 3.1.6.6), encoded by JB_bin_3_GM000349.

Inositol Metabolism
- D-2,3-Diketo 4-deoxy-epi-inositol + H2O → 2-Deoxy-5-keto-D-gluconic acid + H+ in the cytosol. D-2,3-Diketo 4-deoxy-epi-inositol dehydratase (EC 3.7.1), encoded by JB_bin_3_GM002153.
- CoA + Malonate semialdehyde + NAD+ → Acetyl-CoA + CO2 + NADH in the cytosol. Methylmalonate-semialdehyde dehydrogenase (malonic semialdehyde) (EC 1.2.1.18, 1.2.1.27), encoded by JB_bin_3_GM002155.

Alternate Carbon and Nitrogen source, D Amino acids Metabolism
- L-Methionine ⇌ D-Methionine in the cytosol. Methionine racemase, no gene assigned.

Valine, leucine and isoleucine degradation
- 2-Methylprop-2-enoyl-CoA + H2O → (S)-3-Hydroxyisobutyryl-CoA in the cytosol. 3-hydroxyacyl-CoA dehydratase (3-hydroxyisobutyryl-CoA) (mitochondria) (EC 4.2.1.17), no gene assigned.
- 3-Methyl-2-oxobutanoate + CoA + NAD+ → CO2 + Isobutyryl-CoA + NADH in the cytosol. 2-oxoisovalerate dehydrogenase (acylating; 3-methyl-2-oxobutanoate) (EC 1.2.1.25), no gene assigned.

One carbon pool by folate
- N1-(5-Phospho-D-ribosyl)glycinamide + H2O + 5,10-Methenyltetrahydrofolate → N2-Formyl-N1-(5-phospho-D-ribosyl)glycinamide + 2 H+ + 5,6,7,8-Tetrahydrofolate in the cytosol. FGFT_1, encoded by JB_bin_3_GM001172.

Oxidoreduction of electron transfer metabolites
- Oxidized ferredoxin + Hydrogen → Reduced ferredoxin + 2 H+ in the cytosol. FNRR3, encoded by JB_bin_3_GM001906 or JB_bin_3_GM001908.
- 4.5 H+ [cytosol] + NADH [cytosol] + Ubiquinone-8 [cytosol] → 3.5 H+ [extracellular space] + NAD+ [cytosol] + Ubiquinol-8 [cytosol]. NADH dehydrogenase (ubiquinone-8 & 3.5 protons) (EC 1.6.5.3), encoded by JB_bin_3_GM001038 and JB_bin_3_GM001041 and JB_bin_3_GM001042.

Energy Production and Conversion
- Glyceraldehyde 3-phosphate + NAD+ + Phosphate → 3-Phospho-D-glyceroyl phosphate + NADH + H+ in the cytosol. Glyceraldehyde-3-phosphate dehydrogenase, encoded by JB_bin_3_GM000482.

Glucan Metabolism
- Beta-1,3/1,4-glucan (Barley, n=4, Glc beta1->3,4 Glc) + 3 H2O → 4 D-Glucose in the cytosol. Glucan hydrolysis by beta-1,4- and beta-1,3 glucosidase, encoded by JB_bin_3_GM001275 or JB_bin_3_GM001990.
- Beta-1,3/1,4-glucan (Barley, n=6, Glc beta1->3,4 Glc) + 5 H2O → 6 D-Glucose in the cytosol. Glucan hydrolysis by beta-1,4- and beta-1,3 glucosidase, encoded by JB_bin_3_GM001275 or JB_bin_3_GM001990.

Glyoxylate Metabolism
- ATP + (R)-Glycerate → 3-Phospho-D-glycerate + ADP + H+ in the cytosol. Glycerate kinase (EC 2.7.1.31), encoded by JB_bin_3_GM000192.

Lipid Metabolism
- ATP + (R)-Glycerate → 3-Phospho-D-glycerate + ADP + H+ in the cytosol. Glycerate kinase, encoded by JB_bin_3_GM000192.
- H2O + NAD+ ⇌ AMP + NMN + 2 H+ in the cytosol. NAD diphosphatase, peroxisomal, encoded by JB_bin_3_GM000526.

Hydrogen production
- H+ + NADPH ⇌ Hydrogen + NADP+ in the cytosol. Bidirectional [NiFe] Hydrogenase (EC 1.12.1.3, 1.12.1.5), no gene assigned.

Lipids
- 3-Hydroxy-2-methylpropanoate + NAD+ → H+ + S Methylmalonate semialdehyde + NADH in the cytosol. 3 hydroxyacyl CoA dehydrogenase, no gene assigned.

Transport of unknown mechanism
- Isobutanol [cytosol] → Isobutanol [extracellular space]. IBTOLt, no gene assigned.

Citrate cycle (TCA cycle)
- Isocitrate + NAD+ ⇌ 2-Oxoglutarate + CO2 + NADH in the cytosol. Isocitrate dehydrogenase (NAD) (EC 1.1.1.286, 1.1.1.41), encoded by JB_bin_3_GM000546.

Amino acid metabolism: Valine, Leucine and Isoleucine biosynthesis
- (S)-2-Aceto-2-hydroxybutanoate → (R)-3-Hydroxy-3-methyl-2-oxopentanoate in the cytosol. Ketol-acid reductoisomerase, encoded by JB_bin_3_GM001771.
- (R)-3-Hydroxy-3-methyl-2-oxopentanoate + H+ + NADPH → (R)-2,3-Dihydroxy-3-methylpentanoate + NADP+ in the cytosol. Ketol-acid reductoisomerase, (R)-2,3-Dihydroxy-3-methylpentanoate forming, encoded by JB_bin_3_GM001771.

Membrane Lipid Metabolism
- Acetoacetyl-CoA + CoA → 2 Acetyl-CoA in the cytosol. 3-ketoacyl-CoA thiolase (EC 2.3.1.9), no gene assigned.

Laminarine Metabolism
- H2O + Laminaribiose → 2 D-Glucose in the cytosol. Laminaribiase, encoded by JB_bin_3_GM001275 or JB_bin_3_GM001990.

1 2 Propanediol Catabolism
- CoA + NAD+ + Propanal → H+ + NADH + Propanoyl-CoA in the cytosol. Methylmalonate-semialdehyde dehydrogenase (propanol) (EC 1.2.1.87), encoded by JB_bin_3_GM002155.

Propanoate metabolism
- CoA + (S)-Methylmalonate semialdehyde + NAD+ → CO2 + NADH + Propanoyl-CoA in the cytosol. (S)-Methylmalonate semialdehyde:NAD+ oxidoreductase (CoA-propanoylating) (EC 1.2.1.27), encoded by JB_bin_3_GM002155.
- FAD + Propanoyl-CoA ⇌ FADH2 + Propenoyl-CoA in the cytosol. PPNDH2, encoded by JB_bin_3_GM002155.

Other
- H+ + Ammonia ⇌ Ammonium in the cytosol. Ammomnium proton dissociation, spontaneous (no gene).

Biomass and maintenance functions
- ATP + H2O → ADP + H+ + Phosphate in the cytosol. Nucleoside-triphosphatase (ATP) (EC 3.6.1.15, 3.6.1.3, 3.6.1.5, 3.6.1.8, 3.6.3.1, 3.6.3.10, 3.6.3.11, 3.6.3.12, 3.6.3.14, 3.6.3.15, 3.6.3.16, 3.6.3.17, 3.6.3.18, 3.6.3.19, 3.6.3.2, 3.6.3.20, 3.6.3.21, 3.6.3.22, 3.6.3.23, 3.6.3.24, 3.6.3.25, 3.6.3.26, 3.6.3.27, 3.6.3.28, 3.6.3.29, 3.6.3.3, 3.6.3.30, 3.6.3.31, 3.6.3.32, 3.6.3.33, 3.6.3.34, 3.6.3.35, 3.6.3.36, 3.6.3.37, 3.6.3.38, 3.6.3.39, 3.6.3.4, 3.6.3.40, 3.6.3.41, 3.6.3.42, 3.6.3.43, 3.6.3.44, 3.6.3.46, 3.6.3.47, 3.6.3.48, 3.6.3.49, 3.6.3.5, 3.6.3.50, 3.6.3.51, 3.6.3.52, 3.6.3.53, 3.6.3.54, 3.6.3.6, 3.6.3.7, 3.6.3.8, 3.6.3.9, 3.6.4.1, 3.6.4.10, 3.6.4.11, 3.6.4.12, 3.6.4.13, 3.6.4.2, 3.6.4.3, 3.6.4.4, 3.6.4.5, 3.6.4.6, 3.6.4.7, 3.6.4.8, 3.6.4.9), encoded by JB_bin_3_GM001844.
- ATP + H2O → ADP + H+ + Phosphate in the cytosol. ATP maintenance requirement (EC 3.6.1.15, 3.6.1.3, 3.6.1.5), no gene assigned.

Vitamin B6 metabolism
- 2-Oxoglutarate + Pyridoxamine 5'-phosphate → D-Glutamate + Pyridoxal 5'-phosphate in the cytosol. P52O, no gene assigned.
- Pyridoxamine + Pyruvate ⇌ L-Alanine + Pyridoxal in the cytosol. Pyridoxamine-pyruvic transaminase, no gene assigned.

TCA cycle
- ATP + Bicarbonate + Pyruvate → ADP + H+ + Oxaloacetate + Phosphate in the cytosol. Pyruvate carboxylase (EC 6.4.1.1), encoded by JB_bin_3_GM000360.
- Dihydrolipoamide + NAD+ → H+ + Lipoamide + NADH in the cytosol. Pyruvate dehydrogenase (dihydrolipoamide dehydrogenase) reversible (EC 1.8.1.4), encoded by JB_bin_3_GM001880.

Gluconeogenesis
- H+ + Lipoamide + Pyruvate → S-Acetyldihydrolipoamide + CO2 in the cytosol. Pyruvate dehydrogenase (lipoamide) (EC 1.2.4.1), no gene assigned.
- S-Acetyldihydrolipoamide + CoA ⇌ Acetyl-CoA + Dihydrolipoamide in the cytosol. Pyruvate dehydrogenase (dihydrolipoamide) reversible (EC 2.3.1.12, 2.3.1.168), no gene assigned.

Aminosugar metabolism
- H2O + UDP-N-acetyl-D-glucosamine ⇌ N-Acetyl-D-mannosamine + H+ + UDP in the cytosol. UDP-N-acetyl-D-glucosamine 2-epimerase (Hydrolysis) (EC 3.2.1.183, 5.1.3.14, 5.1.3.7), encoded by JB_bin_3_GM000735.
- UDP-N-acetyl-D-glucosamine ⇌ UDP-N-acetyl-D-galactosamine in the cytosol. UDP-N-acetylglucosamine 4-epimerase (EC 5.1.3.2, 5.1.3.7), encoded by JB_bin_3_GM001462.

Cell Wall/Membrane/Envelope Metabolism
- Phosphoenolpyruvate + UDP-N-acetyl-D-glucosamine → Phosphate + UDP-N-acetyl-3-O-(1-carboxyvinyl)-D-glucosamine in the cytosol. UDP-N-acetylglucosamine 1-carboxyvinyltransferase, encoded by JB_bin_3_GM001348.

Amino sugar and nucleotide sugar metabolism
- H+ + NADH + UDP-N-acetyl-3-O-(1-carboxyvinyl)-D-glucosamine → NAD+ + UDP-N-acetylmuramate in the cytosol. UAGHD, encoded by JB_bin_3_GM001287.

Heavy Metal Tolerance
- H+ [periplasm] + Zinc [periplasm] → H+ [cytosol] + Zinc [extracellular space]. Zinc  Zn2  transport out via proton antiport  periplasmexternal, no gene assigned.

Channel-type facilitator
- Zinc [extracellular space] → Zinc [cytosol]. Cation Diffusion Facilitator (Cdf) Tcdb:2.A.4.2.3, encoded by JB_bin_3_GM002004 or JB_bin_3_GM002022.

Sulfur metabolism
- Adenosine 5'-phosphosulfate + Reduced thioredoxin → Sulfite + AMP + 2 H+ + Oxidized thioredoxin in the cytosol. Adenosine 5'-phosphosulfate reductase; (EC 1.8.4.10), no gene assigned.

Wood Ljungadhl Pathway
- Ferredoxin (oxidized form 4:2) + H+ + 5,10-Methylenetetrahydrofolate + 2 NADH ⇌ 5-Methyltetrahydrofolate + Ferredoxin (reduced form 4:2) + 2 NAD+ in the cytosol. 5,10-methylenetetrahydrofolate reductase (Ferredoxin) Electron bifurcating, no gene assigned.

Cofactor and Prosthetic Group Biosynthesis, Pantothenate and CoA Biosynthesis
- ATP + 2 H+ + Pantetheine 4'-phosphate → Dephospho-CoA + Diphosphate in the cytosol. ATP:pantetheine-4'-phosphate adenylyltransferase (EC 2.7.7.3), no gene assigned.

Riboflavin metabolism
- 5,6-Dimethylbenzimidazole + H2O + Ammonium + Nicotinate D-ribonucleotide + 3 O2 → 3 Formate + 5 H+ + Phosphate + Riboflavin C17H20N4O6 in the cytosol. Dimethylbenzimidazole-riboflavin conversion, no gene assigned.

Sulfite metabolism
- 5 H+ + 3 NADH + Sulfite → 3 H2O + Hydrogen sulfide + 3 NAD+ in the cytosol. SULRR, no gene assigned.

Cofactor and Prosthetic Group Biosynthesis, Thiamine Metabolism
- 4-Hydroxy-benzyl alcohol + NAD+ ⇌ 4-Hydroxybenzaldehyde + H+ + NADH in the cytosol. 4 hydroxy benzyl alcohol dehydrogenase, no gene assigned.